One subsystem of bin25.fa_assembly.RAST.mdl (vicru93/Community-scale-metabolic-modelling-in-AD), a genome-scale metabolic model of an organism or community that the file does not name: 8 reactions and 14 genes.
The model file names no subsystems; reactions are grouped by the subsystem or pathway that their identifiers have in BiGG, VMH, KEGG or MetaCyc, so a group may be only a fragment of its pathway.

1. ATP:D-fructose-6-phosphate 1-phosphotransferase, EC 2.7.1.11
   ATP + D-fructose-6-phosphate -> ADP + H+ + D-fructose-1,6-bisphosphate  (cytosol)
   Genes: bin25.fa_assembly.RAST.CDS.389_mRNA and bin25.fa_assembly.RAST.CDS.389 and bin25.fa_assembly.RAST.CDS.353 and bin25.fa_assembly.RAST.CDS.2121 and bin25.fa_assembly.RAST.CDS.353_mRNA and bin25.fa_assembly.RAST.CDS.910_mRNA and bin25.fa_assembly.RAST.CDS.910 and bin25.fa_assembly.RAST.CDS.2121_mRNA

2. D-fructose-1,6-bisphosphate D-glyceraldehyde-3-phosphate-lyase (glycerone-phosphate-forming), EC 4.1.2.13
   D-fructose-1,6-bisphosphate <-> Glycerone-phosphate + Glyceraldehyde3-phosphate  (cytosol)
   Genes: bin25.fa_assembly.RAST.CDS.1883 and bin25.fa_assembly.RAST.CDS.1883_mRNA

3. (R)-(homo)3citrate dehydratase, EC 4.2.1.114
   (R)-(homo)3citrate <-> H2O + cis-(homo)3aconitate  (cytosol)
   Genes: bin25.fa_assembly.RAST.CDS.35_mRNA and bin25.fa_assembly.RAST.CDS.35

4. (R)-(homo)2citrate dehydratase, EC 4.2.1.114
   (R)-(homo)2citrate <-> H2O + cis-(homo)2aconitate  (cytosol)
   Genes: bin25.fa_assembly.RAST.CDS.35_mRNA and bin25.fa_assembly.RAST.CDS.35

5. cis-(homo)2aconitate hydrolase, EC 4.2.1.114
   H2O + cis-(homo)2aconitate <-> (-)threo-iso(homo)2citrate  (cytosol)
   Genes: bin25.fa_assembly.RAST.CDS.35_mRNA and bin25.fa_assembly.RAST.CDS.35

6. (-)-threo-iso(homo)2-citrate:NAD+ oxidoreductase (decarboxylating)
   NAD + (-)threo-iso(homo)2citrate -> NADH + CO2 + 2-Oxopimelate  (cytosol)
   Genes: bin25.fa_assembly.RAST.CDS.32 and bin25.fa_assembly.RAST.CDS.32_mRNA

7. (-)-threo-iso(homo)3-citrate:NAD+ oxidoreductase (decarboxylating)
   NAD + (-)threo-iso(homo)3citrate -> NADH + CO2 + 2-Oxosuberate  (cytosol)
   Genes: bin25.fa_assembly.RAST.CDS.32 and bin25.fa_assembly.RAST.CDS.32_mRNA

8. S-(hydroxymethyl)glutathione synthase, EC 4.4.1.22
   GSH + Formaldehyde <-> S-(Hydroxymethyl)glutathione  (cytosol)

Subsystem: Methane metabolism